One subsystem of AGORA2 Klebsiella pneumoniae JH1, a genome-scale metabolic model of Klebsiella pneumoniae JH1, version 2.01: 36 reactions and 56 genes.
Reactions are grouped by the subsystem they have in other AGORA2 strains.

reaction | equation | compartment | EC | gene rule | PMID
2-Hydroxy-3-keto-5-methylthiopentenyl-1-phosphate isomerase | 2-Hydroxy-3-keto-5-methylthiopentenyl-1-phosphate => 2,3-diketo-5-methylthio-1-phosphopentane | cytoplasm | 5.3.2.5 | JH1_RS0117115 | -
Acireductone Synthase (Homo Sapiens) | 2,3-diketo-5-methylthio-1-phosphopentane + Water => 1,2-Dihydroxy-5-(Methylthio)Pent-1-En-3-One + proton + hydrogenphosphate | cytoplasm | - | JH1_RS0117115 | -
Acireductone Dixoygenase 1 (Homo Sapiens) | 1,2-Dihydroxy-5-(Methylthio)Pent-1-En-3-One + O2 => 2-keto-4-methylthiobutyrate + Formate + proton | cytoplasm | - | JH1_RS0117120 | -
2-keto-4-methylthiobutyrate transamination | 2-keto-4-methylthiobutyrate + L-glutamate => 2-Oxoglutarate + L-methionine | cytoplasm | 2.6.1.5, 2.6.1.57 | JH1_RS0117110 | -
Cysteine Transaminase | 2-Oxoglutarate + L-cysteine <=> L-glutamate + 3-mercaptopyruvate | cytoplasm | 2.6.1.1, 2.6.1.3 | WP_002883310.1 | -
3-Mercaptopyruvate:Cyanide Sulfurtransferase | 3-mercaptopyruvate + Sulfite => Pyruvate + thiosulfate(2-) | cytoplasm | 2.8.1.2 | WP_002895580.1 or JH1_RS0100110 | -
3-sulfolactate bisulfite-lyase | 3-Sulfolactate <=> proton + Pyruvate + Sulfite | cytoplasm | - | JH1_RS0112195 or JH1_RS0122715 or WP_002907764.1 | -
cysteine synthase (Thiosulfate) | O-Acetyl-L-serine + Reduced thioredoxin + thiosulfate(2-) <=> Acetate + L-cysteine + proton + Sulfite + Oxidized thioredoxin | cytoplasm | 2.5.1.47 | WP_004183186.1 or JH1_RS0109235 | -
Cysteine Desulfhydrase | L-cysteine + Water => Hydrogen sulfide + Ammonium + Pyruvate | cytoplasm | 4.4.1.1 | JH1_RS0113390 or WP_004149836.1 or JH1_RS0113480 or WP_004174416.1 | -
cysteine synthase | O-Acetyl-L-serine + Hydrogen sulfide => Acetate + L-cysteine + proton | cytoplasm | 2.5.1.47 | 1037890.3.168_7.peg or 1037890.3.1811_7.peg or 1037890.3.1819_5.peg or 1037890.3.2632_8.peg | -
O-Acetyl-L-homoserine succinate-lyase (adding cysteine) | O-Acetyl-L-homoserine + L-cysteine => Acetate + L-cystathionine + proton | cytoplasm | 2.5.1.48 | 1037890.3.423.peg | -
Cystathionine G-Lyase | L-cystathionine + Water => 2-Oxobutanoate + L-cysteine + Ammonium | cytoplasm | 4.4.1.1 | JH1_RS0113390 | -
O-succinylhomoserine lyase (elimination), reversible | Water + O-Succinyl-L-homoserine <=> 2-Oxobutanoate + proton + Ammonium + Succinate | cytoplasm | 4.2.99.9 | WP_004187289.1 or JH1_RS0102140 | -
O-succinylhomoserine lyase reversible | L-cysteine + O-Succinyl-L-homoserine <=> L-cystathionine + proton + Succinate | cytoplasm | 4.2.99.9 | WP_004187289.1 or JH1_RS0102140 | -
cystathionine b-lyase | L-cystathionine + Water => L-homocysteine + Ammonium + Pyruvate | cytoplasm | 4.4.1.8 | JH1_RS0113480 or WP_004149836.1 or WP_004174416.1 | -
Adenosylhomocysteinase | S-Adenosyl-L-homocysteine + Water <=> Adenosine + L-homocysteine | cytoplasm | 3.3.1.1 | WP_004184774.1 or JH1_RS0105190 or WP_004183356.1 or WP_004144609.1 or JH1_RS0100365 | -
Cystathionine Beta-Synthase | L-homocysteine + L-serine => L-cystathionine + Water | cytoplasm | 4.2.1.22 | 1037890.3.168_7.peg or 1037890.3.1811_7.peg or 1037890.3.1819_5.peg or 1037890.3.2632_8.peg | -
homocysteine S-methyltransferase | S-Adenosyl-L-methionine + L-homocysteine => S-Adenosyl-L-homocysteine + proton + L-methionine | cytoplasm | 2.1.1.10 | 1037890.3.66.peg | -
Methyltransferase | 5 Methyltetrahydropteroyltri L glutamate + S-Adenosyl-L-homocysteine + proton <=> S-Adenosyl-L-methionine + Tetrahydropteroyltri L glutamate | cytoplasm | 2.1.1.- | JH1_RS0122350 or JH1_RS0116445 or WP_004184562.1 | -
S-adenosyl-L-methionine:(S)-coclaurine-N-methyltransferase | S-Adenosyl-L-methionine + (S)-Coclaurine <=> S-Adenosyl-L-homocysteine + proton + (S)-N-Methylcoclaurine | cytoplasm | - | JH1_RS0110515 or WP_004176221.1 | -
S-adenosylhomocysteine nucleosidase reversible | S-Adenosyl-L-homocysteine + Water <=> Adenine + S-Ribosyl-L-homocysteine | cytoplasm | 3.2.2.9 | JH1_RS0124995 and JH1_RS0124995 | -
S-ribosylhomocysteine cleavage enzyme | S-Ribosyl-L-homocysteine => 4,5-dihydroxy-2,3-pentanedione + L-homocysteine | cytoplasm | 4.4.1.21 | JH1_RS0104325 or WP_002914351.1 | -
Homocysteine Methyltransferase | L-homocysteine + S-Methyl-L-methionine => proton + 2 L-methionine | cytoplasm | 2.1.1.10 | JH1_RS0100325 or WP_004144601.1 | -
Methionine Adenosyltransferase | ATP + Water + L-methionine => S-Adenosyl-L-methionine + hydrogenphosphate + Diphosphate | cytoplasm | 2.5.1.6 | JH1_RS0113195 | -
S-adenosyl-L-methionine:S-adenosyl-L-methionine 3-amino-3-carboxypropyltransferase | 3 S-Adenosyl-L-methionine <=> 3 5-Methylthioadenosine + 4 proton + Nicotianamine | cytoplasm | - | JH1_RS0109235 or WP_004183186.1 | -
methionine g lyase | Water + L-methionine => 2-Oxobutanoate + Methanethiol + Ammonium | cytoplasm | 4.4.1.11 | JH1_RS0107120 | -
L-methionine methanethiol-lyase | L-methionine <=> 2-Aminobut-2-enoate + Methanethiol | cytoplasm | - | JH1_RS0107120 | -
L-methionine-S-oxide reductase, reversible | L-Methionine Sulfoxide + Reduced thioredoxin <=> Water + L-methionine + Oxidized thioredoxin | cytoplasm | 1.8.4.13, 1.8.4.14 | JH1_RS0117760 | -
Methionine Synthase | 5-Methyltetrahydrofolate + L-homocysteine => proton + L-methionine + 5,6,7,8-Tetrahydrofolate | cytoplasm | 2.1.1.13 | 1037890.3.3003.peg | -
5 methyltetrahydropteroyltriglutamate homocysteine S methyltransferase | 5 Methyltetrahydropteroyltri L glutamate + L-homocysteine => L-methionine + Tetrahydropteroyltri L glutamate | cytoplasm | 2.1.1.14 | 1037890.3.2026_20.peg or 1037890.3.3251_18.peg or 1037890.3.4400_18.peg | -
3-Mercaptolactate:NAD+ Oxidoreductase | 3-Mercaptolactate + Nicotinamide adenine dinucleotide <=> proton + 3-mercaptopyruvate + Nicotinamide adenine dinucleotide - reduced | cytoplasm | 1.1.1.27 | JH1_RS0110425 or JH1_RS0122400 or JH1_RS0115485 or WP_004183986.1 | -
3-Mercaptopyruvate Sulfurtransferase | hydrogen cyanide + 3-mercaptopyruvate => proton + Pyruvate + thiocyanate | cytoplasm | 2.8.1.2 | JH1_RS0100110 or WP_002895580.1 | -
homoserine O-succinyltransferase | L-homoserine + Succinyl-CoA => Coenzyme A + O-Succinyl-L-homoserine | cytoplasm | 2.3.1.46 | 1037890.3.3008.peg | -
RE3009C | Phosphoadenosine phosphosulfate + Reduced thioredoxin => 2 proton + adenosine 3,5-bismonophosphate(4-) + Sulfite + Oxidized thioredoxin | cytoplasm | - | (JH1_RS0103820 and unknown gene) or WP_016197684.1 or WP_019704437.1 | -
Serine acetyltransferase (EC 2.3.1.30) | Acetyl-CoA + L-serine => O-Acetyl-L-serine + Coenzyme A | cytoplasm | 2.3.1.30 | 1037890.3.3065_1.peg | -
L-Serine Ammonia-Lyase Ec:4.3.1.17 | L-serine => Ammonium + Pyruvate | cytoplasm | 4.3.1.17 | (JH1_RS0107560 or JH1_RS0103700) and (JH1_RS0107560 or JH1_RS0103700) | -

Genes: JH1_RS0122350, JH1_RS0116445, WP_004184562.1, WP_004184774.1, JH1_RS0105190, WP_004183356.1, WP_004144609.1, JH1_RS0100365, JH1_RS0124995, JH1_RS0110515, WP_004176221.1, JH1_RS0109235, WP_004183186.1, JH1_RS0113390, WP_004149836.1, JH1_RS0113480, WP_004174416.1, 1037890.3.168_7.peg, 1037890.3.1811_7.peg, 1037890.3.1819_5.peg, 1037890.3.2632_8.peg, WP_002883310.1, JH1_RS0117120, JH1_RS0117115, 1037890.3.66.peg, JH1_RS0100325, WP_004144601.1, WP_002895580.1, JH1_RS0100110, 1037890.3.3008.peg, JH1_RS0110425, JH1_RS0122400, JH1_RS0115485, WP_004183986.1, JH1_RS0113195, 1037890.3.423.peg, JH1_RS0107120, 1037890.3.3003.peg, JH1_RS0117760, 1037890.3.2026_20.peg, 1037890.3.3251_18.peg, 1037890.3.4400_18.peg, JH1_RS0103820, WP_016197684.1, WP_019704437.1, JH1_RS0104325, WP_002914351.1, 1037890.3.3065_1.peg, WP_004187289.1, JH1_RS0102140, JH1_RS0112195, JH1_RS0122715, WP_002907764.1, JH1_RS0117110, JH1_RS0107560, JH1_RS0103700

Subsystem: Methionine and cysteine metabolism